One subsystem of Path2Models BMID000000142338, a genome-scale metabolic model of Escherichia coli (strain B / BL21-DE3): 32 reactions and 63 genes.
The model assigns no subsystems; reactions are grouped by the KEGG pathway of their KEGG reaction, so a group may be only a fragment of its pathway. Arrows are two-way because the pipeline did not curate directions.

- H2O + L-glutamine zwitterion + 5-phosphoribosyl diphosphate <-> diphosphate(3-) + 5-phosphonato-D-ribosylaminium(1-) + L-glutamate in the intracellular. 5-phosphoribosylamine:diphosphate phospho-alpha-D-ribosyltransferase (glutamate-amidating) (EC 2.4.2.14), encoded by ECD_02237 or MetaCyc_GIYE_2235_MONOMER. KEGG R01072.
- H2O + 2 ATP + L-glutamine zwitterion + bicarbonate <-> 2 H(+) + carbamoyl phosphate(2-) + 2 ADP + L-glutamate + phosphate in the intracellular. hydrogen-carbonate:L-glutamine amido-ligase (ADP-forming, carbamate-phosphorylating) (EC 6.3.5.5), encoded by ECD_00036 or ECD_00037 or MetaCyc_GIYE_36_MONOMER or MetaCyc_GIYE_37_MONOMER. KEGG R00575.
- H(+) + N-carbamoyl-L-aspartate(2-) + phosphate <-> carbamoyl phosphate(2-) + L-aspartate(1-) in the intracellular. carbamoyl-phosphate:L-aspartate carbamoyltransferase (EC 2.1.3.2), encoded by ECD_04112 or ECD_04113 or MetaCyc_GIYE_4164_MONOMER or MetaCyc_GIYE_4165_MONOMER. KEGG R01397.
- H(+) + IMP(2-) + L-aspartate(1-) + GTP <-> 2 H(+) + GDP(2-) + N(6)-(1,2-dicarboxylatoethyl)-AMP(4-) + phosphate in the intracellular. IMP:L-aspartate ligase (GDP-forming) (EC 6.3.4.4), encoded by ECD_04044 or MetaCyc_GIYE_4096_MONOMER. KEGG R01135.
- AMP + fumarate(2-) <-> N(6)-(1,2-dicarboxylatoethyl)-AMP(4-) in the intracellular. N6-(1,2-dicarboxyethyl)AMP AMP-lyase (fumarate-forming) (EC 4.3.2.2), encoded by ECD_01129 or MetaCyc_GIYE_1162_MONOMER. KEGG R01083.
- H(+) + diphosphate(3-) + AMP + L-asparagine zwitterion <-> NH4(+) + ATP + L-aspartate(1-) in the intracellular. L-aspartate:ammonia ligase (AMP-forming) (EC 6.3.1.1, 6.3.5.4), encoded by ECD_03628 or ECD_00631 or ECD_01736 or ECD_02787 or MetaCyc_GIYE_631_MONOMER or MetaCyc_GIYE_3649_MONOMER. KEGG R00483.
- H2O + ATP + L-glutamine zwitterion + L-aspartate(1-) <-> H(+) + diphosphate(3-) + AMP + L-asparagine zwitterion + L-glutamate in the intracellular. L-aspartate:L-glutamine amido-ligase (AMP-forming) (EC 6.3.5.4), encoded by ECD_00631 or ECD_01736 or ECD_02787 or ECD_03628 or ECD_03077 or ECD_03078 or MetaCyc_GIYE_631_MONOMER. KEGG R00578.
- NH4(+) + L-aspartate(1-) <-> L-asparagine zwitterion + H2O in the intracellular. L-Asparagine amidohydrolase (EC 3.5.1.1, 3.5.1.38, 3.5.5.4), encoded by ECD_01736 or ECD_02787 or ECD_00631 or ECD_03628 or MetaCyc_GIYE_831_MONOMER or MetaCyc_GIYE_1752_MONOMER or MetaCyc_GIYE_2808_MONOMER. KEGG R00485.
- pyruvate + L-glutamate <-> 2-oxoglutarate + L-alanine zwitterion in the intracellular. L-Alanine:2-oxoglutarate aminotransferase (EC 2.6.1.2), encoded by ECD_02215. KEGG R00258.
- H(+) + 2-oxoglutarate + L-glutamine zwitterion + NADPH <-> NADP(+) + 2 L-glutamate in the intracellular. L-Glutamate:NADP+ oxidoreductase (transaminating) (EC 1.4.1.13), encoded by ECD_03077 or ECD_03078 or ECD_01730 or ECD_00631 or MetaCyc_GIYE_3090_MONOMER or MetaCyc_GIYE_3091_MONOMER. KEGG R00114.
- H(+) + NADH(2-) + 2-oxoglutarate + L-glutamine zwitterion <-> NAD(+) + 2 L-glutamate in the intracellular. L-glutamate:NAD+ oxidoreductase (transaminating) (EC 1.4.1.14), encoded by ECD_03077 or ECD_03078 or ECD_01730 or ECD_00631. KEGG R00093.
- H2O + NADP(+) + L-glutamate <-> H(+) + NH4(+) + 2-oxoglutarate + NADPH in the intracellular. L-Glutamate:NADP+ oxidoreductase (deaminating) (EC 1.4.1.13, 1.4.1.2, 1.4.1.3, 1.4.1.4), encoded by ECD_01730 or ECD_03077 or ECD_03078 or MetaCyc_GIYE_1746_MONOMER or MetaCyc_GIYE_3090_MONOMER or MetaCyc_GIYE_3091_MONOMER. KEGG R00248.
- 4-oxobutanoate + L-glutamate <-> 4-aminobutanoate + 2-oxoglutarate in the intracellular. 4-aminobutanoate:2-oxoglutarate aminotransferase (EC 2.6.1.19), encoded by ECD_01279 or MetaCyc_GIYE_2529_MONOMER. KEGG R01648.
- H(+) + L-glutamate <-> CO(2) + 4-aminobutanoate in the intracellular. L-glutamate 1-carboxy-lyase (4-aminobutanoate-forming) (EC 4.1.1.15, 4.1.1.19), encoded by ECD_01451 or ECD_03365 or MetaCyc_GIYE_1484_MONOMER or MetaCyc_GIYE_3385_MONOMER. KEGG R00261.
- 4-oxobutanoate + L-alanine zwitterion <-> 4-aminobutanoate + pyruvate in the intracellular. 4-aminobutyrate transaminase (pyruvate dependent) (EC 2.6.1.-, 2.6.1.96), encoded by ECD_01279. KEGG R10178.
- pyruvate + glycine <-> L-alanine zwitterion + glyoxylate in the intracellular. L-Alanine:glyoxylate aminotransferase (EC 2.6.1.44), encoded by ECD_02215. KEGG R00369.
- H2O + L-alanine zwitterion + NAD(+) <-> H(+) + NADH(2-) + NH4(+) + pyruvate in the intracellular. L-Alanine:NAD+ oxidoreductase (deaminating) (EC 1.4.1.1), encoded by ECD_02215. KEGG R00396.
- 2 H(+) + NADH(2-) + succinate(2-) <-> 4-oxobutanoate + H2O + NAD(+) in the intracellular. Succinate-semialdehyde:NAD+ oxidoreductase (EC 1.2.1.16, 1.2.1.24), encoded by ECD_02517. KEGG R00713.
- 2 H2O + (S)-1-pyrroline-5-carboxylate + NAD(+) <-> H(+) + NADH(2-) + L-glutamate in the intracellular. (S)-1-pyrroline-5-carboxylate:NAD+ oxidoreductase (EC 1.5.1.-, 1.5.1.12), encoded by ECD_01017 or MetaCyc_GIYE_1049_MONOMER. KEGG R00707.
- H(+) + L-glutamine zwitterion + ADP + phosphate <-> NH4(+) + ATP + L-glutamate in the intracellular. L-Glutamate:ammonia ligase (ADP-forming) (EC 6.3.1.2), encoded by ECD_03755 or ECD_00436 or ECD_01481 or MetaCyc_GIYE_3791_MONOMER. KEGG R00253.
- H2O + L-glutamine zwitterion <-> NH4(+) + L-glutamate in the intracellular. L-Glutamine amidohydrolase (EC 1.4.1.13, 1.4.7.1, 3.5.1.2, 3.5.1.38, 4.3.3.6, 6.3.5.4, 6.3.5.5), encoded by ECD_00436 or ECD_01481 or ECD_03755 or MetaCyc_GIYE_444_MONOMER or MetaCyc_GIYE_1512_MONOMER or MetaCyc_GIYE_36_MONOMER or MetaCyc_GIYE_37_MONOMER or MetaCyc_GIYE_631_MONOMER or MetaCyc_GIYE_3090_MONOMER or MetaCyc_GIYE_3091_MONOMER. KEGG R00256.
- 2 H2O + (S)-1-pyrroline-5-carboxylate + NADP(+) <-> H(+) + NADPH + L-glutamate in the intracellular. (S)-1-pyrroline-5-carboxylate:NADP+ oxidoreductase (EC 1.5.1.12), encoded by ECD_01017. KEGG R00708.
- L-glutamine zwitterion + beta-D-fructofuranose 6-phosphate(2-) <-> 2-ammonio-2-deoxy-D-glucopyranose 6-phosphate(1-) + L-glutamate in the intracellular. L-glutamine:D-fructose-6-phosphate isomerase (deaminating) (EC 2.6.1.16), encoded by ECD_03613 or ECD_00635 or ECD_01118 or MetaCyc_GIYE_3634_MONOMER. KEGG R00768.
- H2O + NAD(+) + L-glutamate <-> H(+) + NADH(2-) + NH4(+) + 2-oxoglutarate in the intracellular. L-glutamate:NAD+ oxidoreductase (deaminating) (EC 1.4.1.2, 1.4.1.3, 1.4.1.4), encoded by ECD_01730 or ECD_03077 or ECD_03078. KEGG R00243.
- oxaloacetate + L-glutamate <-> 2-oxoglutarate + L-aspartate(1-) in the intracellular. L-Aspartate:2-oxoglutarate aminotransferase (EC 2.6.1.1), encoded by ECD_02215 or MetaCyc_GIYE_2213_MONOMER or MetaCyc_GIYE_963_MONOMER. KEGG R00355.
- H2O + dioxygen + L-aspartate(1-) <-> NH4(+) + hydrogen peroxide + oxaloacetate in the intracellular. L-Aspartic acid:oxygen oxidoreductase (deaminating) (EC 1.4.3.15, 1.4.3.16, 1.4.3.2), encoded by ECD_02468. KEGG R00357.
- NH4(+) + fumarate(2-) <-> L-aspartate(1-) in the intracellular. L-Aspartate ammonia-lyase (EC 3.5.1.38, 4.3.1.1), encoded by ECD_04009 or MetaCyc_GIYE_4058_MONOMER. KEGG R00490.
- H(+) + diphosphate(3-) + AMP + (N(omega)-L-arginino)succinate(1-) <-> L-citrulline zwitterion + ATP + L-aspartate(1-) in the intracellular. L-Citrulline:L-aspartate ligase (AMP-forming) (EC 6.3.4.5), encoded by ECD_03038 or MetaCyc_GIYE_3050_MONOMER. KEGG R01954.
- pyruvate + L-aspartate(1-) <-> L-alanine zwitterion + oxaloacetate in the intracellular. L-alanine:oxaloacetate aminotransferase (EC 2.6.1.12), encoded by ECD_02215. KEGG R00400.
- 3 H(+) + carbamoyl phosphate(2-) + 2 ADP + phosphate <-> CO(2) + NH4(+) + H2O + 2 ATP in the intracellular. Carbon-dioxide:ammonia ligase (ADP-forming,carbamate-phosphorylating) (EC 6.3.4.16), encoded by ECD_00278 or ECD_00471 or ECD_02707 or ECD_03712. KEGG R00149.
- 2 H(+) + succinate(2-) + NADPH <-> 4-oxobutanoate + H2O + NADP(+) in the intracellular. Succinate-semialdehyde:NADP+ oxidoreductase (EC 1.2.1.16, 1.2.1.79), encoded by ECD_02517 or MetaCyc_GIYE_2528_MONOMER. KEGG R00714.
- L-argininium(1+) + fumarate(2-) <-> (N(omega)-L-arginino)succinate(1-) in the intracellular. 2-(Nomega-L-arginino)succinate arginine-lyase (fumarate-forming) (EC 4.3.2.1), encoded by ECD_03845 or MetaCyc_GIYE_3881_MONOMER. KEGG R01086.

Subsystem: Alanine, aspartate and glutamate metabolism